Organism: Escherichia coli DORA_B_14
Category: Metabolite Pathway / Metabolic
Propagated by homology from SMP0641515

## Summary
Phospholipids are membrane components in E. coli. The major phospholipids of E. coli are phosphatidylethanolamine, phosphatidylglycerol, and cardiolipin. All phospholipids contain sn-glycerol-3-phosphate esterified with fatty acids at the sn-1 and sn-2 positions. The reaction starts from a glycerone phosphate (dihydroxyacetone phosphate) produced in glycolysis. The glycerone phosphate is transformed into an sn-glycerol 3-phosphate (glycerol 3 phosphate) by NADPH-driven glycerol-3-phosphate dehydrogenase. sn-Glycerol 3-phosphate is transformed to a 1-acyl-sn-glycerol 3-phosphate (lysophosphatidic acid). This can be achieved by an sn-glycerol-3-phosphate acyltransferase that interacts either with a long-chain acyl-CoA or with an acyl-[acp]. The 1-acyl-sn-glycerol 3-phosphate is transformed into a 1,2-diacyl-sn-glycerol 3-phosphate (phosphatidic acid) through a 1-acylglycerol-3-phosphate O-acyltransferase. This compound is then converted into a CPD-diacylglycerol through a CTP phosphatidate cytididyltransferase. CPD-diacylglycerol can be transformed either into an L-1-phosphatidylserine or an L-1-phosphatidylglycerol-phosphate through a phosphatidylserine synthase or a phosphatidylglycerophosphate synthase, respectively. The L-1-phosphatidylserine transforms into L-1-phosphatidylethanolamine through a phosphatidylserine decarboxylase. On the other hand, L-1-phosphatidylglycerol-phosphate gets transformed into an L-1-phosphatidyl-glycerol through a phosphatidylglycerophosphatase. These 2 products combine to produce a cardiolipin and an ethanolamine. The L-1 phosphatidyl-glycerol can also interact with cardiolipin synthase resulting in a glycerol and a cardiolipin.

## References
PMID 8041620, PMID 9278503, PMID 16738553, PMID 10074094, PMID 6251087, PMID 6997313, PMID 1557036, PMID 2995358, PMID 2002065, PMID 9205837, PMID 3042771, PMID 7610040, PMID 2846511, PMID 8940025, PMID 9097039, PMID 2846510, PMID 8905232

Pathway: Cardiolipin Biosynthesis CL(17:0cycw7/16:0/17:0cycw7/16:0) (SMP0671908)